# Metabolic pathways - Enterobacter sp. T2 (part 2 of 9)
KEGG pathway enz01100
Organism: Enterobacter sp. T2 (Prokaryotes > Bacteria > Enterobacteria > Enterobacter)
Derived from the reference map by orthology, which does not show that the pathway is active here.
Only part of this genome's gene assignments is listed here.

[Valine/isoleucine biosynthesis, pyruvate => valine / 2-oxobutanoate => isoleucine (module M00019, complete in this genome)]
1) Pyruvate <=> (S)-2-Acetolactate. (S)-2-Acetolactate + CO2 <=> 2 Pyruvate (R00226, EC 2.2.1.6). Catalysed by acetolactate synthase I/II/III large subunit: ilvB (G0034_00170), ilvI (G0034_03595), alsS (G0034_05670), G0034_18820, G0034_22400; acetolactate synthase I/III small subunit: ilvN (G0034_00175), ilvN (G0034_03600); acetolactate synthase II small subunit: ilvM (G0034_22395).
2) (S)-2-Acetolactate <=> 3-Hydroxy-3-methyl-2-oxobutanoic acid (R05071, EC 1.1.1.86). Catalysed by ketol-acid reductoisomerase: ilvC (G0034_22370).
3) 3-Hydroxy-3-methyl-2-oxobutanoic acid => (R)-2,3-Dihydroxy-3-methylbutanoate. (R)-2,3-Dihydroxy-3-methylbutanoate + NADP+ <=> 3-Hydroxy-3-methyl-2-oxobutanoic acid + NADPH + H+ (R04440, EC 1.1.1.86). Catalysed by ketol-acid reductoisomerase: ilvC.
  Alternative to steps 2-3: (S)-2-Acetolactate => (R)-2,3-Dihydroxy-3-methylbutanoate. (R)-2,3-Dihydroxy-3-methylbutanoate + NADP+ <=> (S)-2-Acetolactate + NADPH + H+ (R04439, EC 1.1.1.86). Catalysed by ketol-acid reductoisomerase: ilvC.
4) (R)-2,3-Dihydroxy-3-methylbutanoate <=> 3-Methyl-2-oxobutanoic acid. (R)-2,3-Dihydroxy-3-methylbutanoate <=> 3-Methyl-2-oxobutanoic acid + H2O (R04441, EC 4.2.1.9). Catalysed by dihydroxy-acid dehydratase: ilvD (G0034_22385).
5) 3-Methyl-2-oxobutanoic acid <=> L-Valine. L-Valine + 2-Oxoglutarate <=> 3-Methyl-2-oxobutanoic acid + L-Glutamate (R01214, EC 2.6.1.42). Catalysed by branched-chain amino acid aminotransferase: ilvE (G0034_22390).
6) New starting compound: 2-Oxobutanoate <=> (S)-2-Aceto-2-hydroxybutanoate. Pyruvate + 2-Oxobutanoate <=> (S)-2-Aceto-2-hydroxybutanoate + CO2 (R08648, EC 2.2.1.6). Catalysed by acetolactate synthase I/II/III large subunit: ilvB, ilvI, alsS, G0034_18820, G0034_22400; acetolactate synthase I/III small subunit: ilvN; acetolactate synthase II small subunit: ilvM.
7) (S)-2-Aceto-2-hydroxybutanoate <=> (R)-3-Hydroxy-3-methyl-2-oxopentanoate (R05069, EC 1.1.1.86). Catalysed by ketol-acid reductoisomerase: ilvC.
8) (R)-3-Hydroxy-3-methyl-2-oxopentanoate => (R)-2,3-Dihydroxy-3-methylpentanoate. (R)-2,3-Dihydroxy-3-methylpentanoate + NADP+ <=> (R)-3-Hydroxy-3-methyl-2-oxopentanoate + NADPH + H+ (R05068, EC 1.1.1.86). Catalysed by ketol-acid reductoisomerase: ilvC.
9) (R)-2,3-Dihydroxy-3-methylpentanoate <=> (S)-3-Methyl-2-oxopentanoic acid. (R)-2,3-Dihydroxy-3-methylpentanoate <=> (S)-3-Methyl-2-oxopentanoic acid + H2O (R05070, EC 4.2.1.9). Catalysed by dihydroxy-acid dehydratase: ilvD.
10) (S)-3-Methyl-2-oxopentanoic acid <=> L-Isoleucine. L-Isoleucine + 2-Oxoglutarate <=> (S)-3-Methyl-2-oxopentanoic acid + L-Glutamate (R02199, EC 2.6.1.42). Catalysed by branched-chain amino acid aminotransferase: ilvE.

[Methionine salvage pathway (module M00034, complete in this genome)]
1) L-Methionine <=> S-Adenosyl-L-methionine. Orthophosphate + Diphosphate + S-Adenosyl-L-methionine <=> ATP + L-Methionine + H2O (R00177, EC 2.5.1.6). Catalysed by S-adenosylmethionine synthetase: metK (G0034_18955).
2) S-Adenosyl-L-methionine <=> S-Adenosylmethioninamine. S-Adenosyl-L-methionine + H+ <=> S-Adenosylmethioninamine + CO2 (R00178, EC 4.1.1.50). Catalysed by S-adenosylmethionine decarboxylase: speD (G0034_03845).
3) S-Adenosylmethioninamine <=> 5'-Methylthioadenosine. S-Adenosylmethioninamine + Putrescine <=> 5'-Methylthioadenosine + Spermidine (R01920, EC 2.5.1.16). Catalysed by spermidine synthase: speE (G0034_03850).
4) 5'-Methylthioadenosine <=> 5-Methylthio-D-ribose. 5'-Methylthioadenosine + H2O <=> Adenine + 5-Methylthio-D-ribose (R01401, EC 3.2.2.9). Catalysed by adenosylhomocysteine nucleosidase: mtnN (G0034_04055).
5) 5-Methylthio-D-ribose <=> S-Methyl-5-thio-D-ribose 1-phosphate. ATP + 5-Methylthio-D-ribose <=> ADP + S-Methyl-5-thio-D-ribose 1-phosphate (R04143, EC 2.7.1.100). Catalysed by 5-methylthioribose kinase: G0034_05915.
  Alternative to steps 4-5: 5'-Methylthioadenosine <=> S-Methyl-5-thio-D-ribose 1-phosphate. 5'-Methylthioadenosine + Orthophosphate <=> Adenine + S-Methyl-5-thio-D-ribose 1-phosphate (R01402, EC 2.4.2.28). Catalysed by purine-nucleoside/S-methyl-5'-thioadenosine phosphorylase / adenosine deaminase: pgeF (G0034_17450).
6) S-Methyl-5-thio-D-ribose 1-phosphate <=> S-Methyl-5-thio-D-ribulose 1-phosphate (R04420, EC 5.3.1.23). Catalysed by methylthioribose-1-phosphate isomerase: mtnA (G0034_05920).
7) S-Methyl-5-thio-D-ribulose 1-phosphate <=> 2,3-Diketo-5-methylthiopentyl-1-phosphate. S-Methyl-5-thio-D-ribulose 1-phosphate <=> 2,3-Diketo-5-methylthiopentyl-1-phosphate + H2O (R07392, EC 4.2.1.109). Catalysed by methylthioribulose-1-phosphate dehydratase: G0034_05940.
8) 2,3-Diketo-5-methylthiopentyl-1-phosphate <=> 2-Hydroxy-3-keto-5-methylthiopentenyl-1-phosphate. Reaction R07393.
9) 2-Hydroxy-3-keto-5-methylthiopentenyl-1-phosphate <=> 1,2-Dihydroxy-5-(methylthio)pent-1-en-3-one. Reaction R07394.
  Alternative to steps 8-9: 2,3-Diketo-5-methylthiopentyl-1-phosphate <=> 1,2-Dihydroxy-5-(methylthio)pent-1-en-3-one. 2,3-Diketo-5-methylthiopentyl-1-phosphate + H2O <=> 1,2-Dihydroxy-5-(methylthio)pent-1-en-3-one + Orthophosphate (R07395, EC 3.1.3.77). Catalysed by enolase-phosphatase E1: mtnC (G0034_05935).
10) 1,2-Dihydroxy-5-(methylthio)pent-1-en-3-one <=> 4-Methylthio-2-oxobutanoic acid. 1,2-Dihydroxy-5-(methylthio)pent-1-en-3-one + Oxygen <=> 4-Methylthio-2-oxobutanoic acid + Formate (R07364, EC 1.13.11.54). Catalysed by 1,2-dihydroxy-3-keto-5-methylthiopentene dioxygenase: G0034_05930.
11) 4-Methylthio-2-oxobutanoic acid <=> L-Methionine. 4-Methylthio-2-oxobutanoic acid + L-Glutamate <=> L-Methionine + 2-Oxoglutarate (R07396, EC 2.6.1.57). Catalysed by aromatic-amino-acid transaminase: tyrB (G0034_01440).

[Heme biosynthesis, plants and bacteria, glutamate => heme (module M00121, complete in this genome)]
1) L-Glutamate <=> L-Glutamyl-tRNA(Glu). tRNA(Glu) + L-Glutamate + ATP <=> L-Glutamyl-tRNA(Glu) + Diphosphate + AMP (R05578, EC 6.1.1.17). Catalysed by glutamyl-tRNA synthetase: gltX (G0034_16595).
2) L-Glutamyl-tRNA(Glu) <=> (S)-4-Amino-5-oxopentanoate. L-Glutamyl-tRNA(Glu) + NADPH + H+ <=> (S)-4-Amino-5-oxopentanoate + tRNA(Glu) + NADP+ (R04109, EC 1.2.1.70). Catalysed by glutamyl-tRNA reductase: hemA (G0034_12940).
3) (S)-4-Amino-5-oxopentanoate <=> 5-Aminolevulinate. 5-Aminolevulinate <=> (S)-4-Amino-5-oxopentanoate (R02272, EC 5.4.3.8). Catalysed by glutamate-1-semialdehyde 2,1-aminomutase: hemL (G0034_04030).
4) 5-Aminolevulinate <=> Porphobilinogen. 2 5-Aminolevulinate <=> Porphobilinogen + 2 H2O (R00036, EC 4.2.1.24). Catalysed by porphobilinogen synthase: hemB (G0034_04600).
5) Porphobilinogen <=> Hydroxymethylbilane. 4 Porphobilinogen + H2O <=> Hydroxymethylbilane + 4 Ammonia (R00084, EC 2.5.1.61). Catalysed by hydroxymethylbilane synthase: hemC (G0034_22245).
6) Hydroxymethylbilane <=> Uroporphyrinogen III. Hydroxymethylbilane <=> Uroporphyrinogen III + H2O (R03165, EC 4.2.1.75). Catalysed by uroporphyrinogen-III synthase: hemD (G0034_22250).
7) Uroporphyrinogen III <=> Coproporphyrinogen III. Uroporphyrinogen III <=> Coproporphyrinogen III + 4 CO2 (R03197, EC 4.1.1.37). Catalysed by uroporphyrinogen decarboxylase: hemE (G0034_01035).
8) Coproporphyrinogen III <=> Protoporphyrinogen IX. Coproporphyrinogen III + Oxygen <=> Protoporphyrinogen IX + 2 CO2 + 2 H2O (R03220, EC 1.3.3.3). Catalysed by coproporphyrinogen III oxidase: hemF (G0034_16745). Alternatively: Coproporphyrinogen III + 2 S-Adenosyl-L-methionine <=> Protoporphyrinogen IX + 2 CO2 + 2 L-Methionine + 2 5'-Deoxyadenosine (R06895, EC 1.3.98.3). Catalysed by oxygen-independent coproporphyrinogen III oxidase: hemN (G0034_22900).
9) Protoporphyrinogen IX <=> Protoporphyrin. Protoporphyrinogen IX + 3 Quinone <=> Protoporphyrin + 3 Hydroquinone (R09489, EC 1.3.5.3). Catalysed by menaquinone-dependent protoporphyrinogen oxidase: hemG (G0034_22010).
10) Protoporphyrin <=> Heme. Protoporphyrin + Fe2+ <=> Heme + 2 H+ (R00310, EC 4.98.1.1). Catalysed by protoporphyrin/coproporphyrin ferrochelatase: hemH (G0034_05180).

[Histidine biosynthesis, PRPP => histidine (module M00026, complete in this genome)]
1) 5-Phospho-alpha-D-ribose 1-diphosphate <=> 1-(5-Phospho-D-ribosyl)-ATP. 1-(5-Phospho-D-ribosyl)-ATP + Diphosphate <=> ATP + 5-Phospho-alpha-D-ribose 1-diphosphate (R01071, EC 2.4.2.17). Catalysed by ATP phosphoribosyltransferase: hisG (G0034_15115).
2) 1-(5-Phospho-D-ribosyl)-ATP <=> Phosphoribosyl-AMP. 1-(5-Phospho-D-ribosyl)-ATP + H2O <=> Phosphoribosyl-AMP + Diphosphate (R04035, EC 3.6.1.31). Catalysed by phosphoribosyl-AMP cyclohydrolase / phosphoribosyl-ATP pyrophosphohydrolase: G0034_15150.
3) Phosphoribosyl-AMP <=> 5-(5-Phospho-D-ribosylaminoformimino)-1-(5-phosphoribosyl)-imidazole-4-carboxamide. Phosphoribosyl-AMP + H2O <=> 5-(5-Phospho-D-ribosylaminoformimino)-1-(5-phosphoribosyl)-imidazole-4-carboxamide (R04037, EC 3.5.4.19). Catalysed by phosphoribosyl-AMP cyclohydrolase / phosphoribosyl-ATP pyrophosphohydrolase: G0034_15150.
4) 5-(5-Phospho-D-ribosylaminoformimino)-1-(5-phosphoribosyl)-imidazole-4-carboxamide <=> N-(5'-Phospho-D-1'-ribulosylformimino)-5-amino-1-(5''-phospho-D-ribosyl)-4-imidazolecarboxamide (R04640, EC 5.3.1.16). Catalysed by phosphoribosylformimino-5-aminoimidazole carboxamide ribotide isomerase: hisA (G0034_15140).
5) N-(5'-Phospho-D-1'-ribulosylformimino)-5-amino-1-(5''-phospho-D-ribosyl)-4-imidazolecarboxamide <=> D-erythro-1-(Imidazol-4-yl)glycerol 3-phosphate. N-(5'-Phospho-D-1'-ribulosylformimino)-5-amino-1-(5''-phospho-D-ribosyl)-4-imidazolecarboxamide + L-Glutamine <=> D-erythro-1-(Imidazol-4-yl)glycerol 3-phosphate + 1-(5'-Phosphoribosyl)-5-amino-4-imidazolecarboxamide + L-Glutamate (R04558, EC 4.3.2.10). Catalysed by imidazole glycerol-phosphate synthase subunit HisF: hisF (G0034_15145); imidazole glycerol-phosphate synthase subunit HisH: hisH (G0034_15135).
6) D-erythro-1-(Imidazol-4-yl)glycerol 3-phosphate <=> 3-(Imidazol-4-yl)-2-oxopropyl phosphate. D-erythro-1-(Imidazol-4-yl)glycerol 3-phosphate <=> 3-(Imidazol-4-yl)-2-oxopropyl phosphate + H2O (R03457, EC 4.2.1.19). Catalysed by imidazoleglycerol-phosphate dehydratase / histidinol-phosphatase: hisB (G0034_15130).
7) 3-(Imidazol-4-yl)-2-oxopropyl phosphate <=> L-Histidinol phosphate. L-Histidinol phosphate + 2-Oxoglutarate <=> 3-(Imidazol-4-yl)-2-oxopropyl phosphate + L-Glutamate (R03243, EC 2.6.1.9). Catalysed by histidinol-phosphate aminotransferase: hisC (G0034_15125).
8) L-Histidinol phosphate <=> L-Histidinol. L-Histidinol phosphate + H2O <=> L-Histidinol + Orthophosphate (R03013, EC 3.1.3.15). Catalysed by imidazoleglycerol-phosphate dehydratase / histidinol-phosphatase: hisB.
9) L-Histidinol <=> L-Histidinal. L-Histidinol + NAD+ <=> L-Histidinal + NADH + H+ (R03012, EC 1.1.1.23). Catalysed by histidinol dehydrogenase: hisD (G0034_15120).
10) L-Histidinal <=> L-Histidine. L-Histidinal + H2O + NAD+ <=> L-Histidine + NADH + H+ (R01163, EC 1.1.1.23). Catalysed by histidinol dehydrogenase: hisD.

[KDO2-lipid A biosynthesis, Raetz pathway, LpxL-LpxM type (module M00060, complete in this genome)]
1) UDP-N-acetyl-alpha-D-glucosamine <=> UDP-3-O-(3-hydroxytetradecanoyl)-N-acetylglucosamine. (3R)-3-Hydroxytetradecanoyl-[acyl-carrier protein] + UDP-N-acetyl-alpha-D-glucosamine <=> Acyl-carrier protein + UDP-3-O-(3-hydroxytetradecanoyl)-N-acetylglucosamine (R04567, EC 2.3.1.129). Catalysed by UDP-N-acetylglucosamine acyltransferase: lpxA (G0034_04160).
2) UDP-3-O-(3-hydroxytetradecanoyl)-N-acetylglucosamine <=> UDP-3-O-(3-hydroxytetradecanoyl)-D-glucosamine. UDP-3-O-(3-hydroxytetradecanoyl)-N-acetylglucosamine + H2O <=> UDP-3-O-(3-hydroxytetradecanoyl)-D-glucosamine + Acetate (R04587, EC 3.5.1.108). Catalysed by UDP-3-O-[3-hydroxymyristoyl] N-acetylglucosamine deacetylase: lpxC (G0034_03685).
3) UDP-3-O-(3-hydroxytetradecanoyl)-D-glucosamine <=> UDP-2,3-bis(3-hydroxytetradecanoyl)glucosamine. UDP-3-O-(3-hydroxytetradecanoyl)-D-glucosamine + (3R)-3-Hydroxytetradecanoyl-[acyl-carrier protein] <=> UDP-2,3-bis(3-hydroxytetradecanoyl)glucosamine + Acyl-carrier protein (R04550, EC 2.3.1.191). Catalysed by UDP-3-O-[3-hydroxymyristoyl] glucosamine N-acyltransferase: lpxD (G0034_04150).
4) UDP-2,3-bis(3-hydroxytetradecanoyl)glucosamine <=> Lipid X. UDP-2,3-bis(3-hydroxytetradecanoyl)glucosamine + H2O <=> UMP + Lipid X (R04549, EC 3.6.1.54). Catalysed by UDP-2,3-diacylglucosamine hydrolase: lpxH (G0034_05295).
5) UDP-2,3-bis(3-hydroxytetradecanoyl)glucosamine + Lipid X <=> Lipid A disaccharide. UDP-2,3-bis(3-hydroxytetradecanoyl)glucosamine + Lipid X <=> UDP + Lipid A disaccharide (R04606, EC 2.4.1.182). Catalysed by lipid-A-disaccharide synthase: lpxB (G0034_04165).
6) Lipid A disaccharide <=> 2,3,2'3'-Tetrakis(3-hydroxytetradecanoyl)-D-glucosaminyl-1,6-beta-D-glucosamine 1,4'-bisphosphate. ATP + Lipid A disaccharide <=> ADP + 2,3,2'3'-Tetrakis(3-hydroxytetradecanoyl)-D-glucosaminyl-1,6-beta-D-glucosamine 1,4'-bisphosphate (R04657, EC 2.7.1.130). Catalysed by tetraacyldisaccharide 4'-kinase: lpxK (G0034_07485).
7) 2,3,2'3'-Tetrakis(3-hydroxytetradecanoyl)-D-glucosaminyl-1,6-beta-D-glucosamine 1,4'-bisphosphate <=> 3-Deoxy-D-manno-octulosonyl-lipid IV(A). 2,3,2'3'-Tetrakis(3-hydroxytetradecanoyl)-D-glucosaminyl-1,6-beta-D-glucosamine 1,4'-bisphosphate + CMP-3-deoxy-D-manno-octulosonate <=> 3-Deoxy-D-manno-octulosonyl-lipid IV(A) + CMP (R04658, EC 2.4.99.12). Catalysed by 3-deoxy-D-manno-octulosonic-acid transferase: waaA (G0034_00505).
8) 3-Deoxy-D-manno-octulosonyl-lipid IV(A) <=> KDO2-lipid IVA. 3-Deoxy-D-manno-octulosonyl-lipid IV(A) + CMP-3-deoxy-D-manno-octulosonate <=> KDO2-lipid IVA + CMP (R05074, EC 2.4.99.13). Catalysed by 3-deoxy-D-manno-octulosonic-acid transferase: waaA.
9) KDO2-lipid IVA <=> Lauroyl-KDO2-lipid IV(A). Dodecanoyl-[acyl-carrier protein] + KDO2-lipid IVA <=> Lauroyl-KDO2-lipid IV(A) + Acyl-carrier protein (R05146, EC 2.3.1.241). Catalysed by Kdo2-lipid IVA lauroyltransferase/acyltransferase: G0034_08170, G0034_11675.
10) Lauroyl-KDO2-lipid IV(A) <=> KDO2-lipid A. Tetradecanoyl-[acp] + Lauroyl-KDO2-lipid IV(A) <=> KDO2-lipid A + Acyl-carrier protein (R05075, EC 2.3.1.243). Catalysed by lauroyl-Kdo2-lipid IVA myristoyltransferase: lpxM (G0034_13575).

[Glycolysis (Embden-Meyerhof pathway), glucose => pyruvate (module M00001, complete in this genome)]
1) alpha-D-Glucose <=> alpha-D-Glucose 6-phosphate. ATP + alpha-D-Glucose <=> ADP + alpha-D-Glucose 6-phosphate (R01786, EC 2.7.1.2). Catalysed by glucokinase: glk (G0034_16535).
2) alpha-D-Glucose 6-phosphate <=> D-Fructose 6-phosphate. Reaction R13199 (pgi), as in step 9 of module M00004.
3) D-Fructose 6-phosphate <=> D-Fructose 1,6-bisphosphate. ATP + D-Fructose 6-phosphate <=> ADP + D-Fructose 1,6-bisphosphate (R00756, EC 2.7.1.11). Catalysed by 6-phosphofructokinase 1: pfkA (G0034_22655); 6-phosphofructokinase 2: pfkB (G0034_08945).
4) D-Fructose 1,6-bisphosphate <=> Glycerone phosphate + D-Glyceraldehyde 3-phosphate (R01068, EC 4.1.2.13). Catalysed by fructose-bisphosphate aldolase, class II: fbaA (G0034_18790); fructose-bisphosphate aldolase, class I: fbaB (G0034_15430).
5) Glycerone phosphate <=> D-Glyceraldehyde 3-phosphate. D-Glyceraldehyde 3-phosphate <=> Glycerone phosphate (R01015, EC 5.3.1.1). Catalysed by triosephosphate isomerase (TIM): tpiA (G0034_22635).
6) D-Glyceraldehyde 3-phosphate <=> 3-Phospho-D-glyceroyl phosphate. D-Glyceraldehyde 3-phosphate + Orthophosphate + NAD+ <=> 3-Phospho-D-glyceroyl phosphate + NADH + H+ (R01061, EC 1.2.1.12). Catalysed by glyceraldehyde 3-phosphate dehydrogenase (phosphorylating): gapA (G0034_08720), gap (G0034_10820), gap (G0034_13210).
7) 3-Phospho-D-glyceroyl phosphate <=> 3-Phospho-D-glycerate. ATP + 3-Phospho-D-glycerate <=> ADP + 3-Phospho-D-glyceroyl phosphate (R01512, EC 2.7.2.3). Catalysed by phosphoglycerate kinase: pgk (G0034_18795).
8) 3-Phospho-D-glycerate <=> 2-Phospho-D-glycerate. 2-Phospho-D-glycerate <=> 3-Phospho-D-glycerate (R01518, EC 5.4.2.11, 5.4.2.12). Catalysed by 2,3-bisphosphoglycerate-dependent phosphoglycerate mutase: gpmA (G0034_06535); 2,3-bisphosphoglycerate-independent phosphoglycerate mutase: gpmM (G0034_00595); 2,3-bisphosphoglycerate-dependent phosphoglycerate mutase: gpmB (G0034_03245).
9) 2-Phospho-D-glycerate <=> Phosphoenolpyruvate. 2-Phospho-D-glycerate <=> Phosphoenolpyruvate + H2O (R00658, EC 4.2.1.11). Catalysed by enolase 1/2/3: eno (G0034_18250).
10) Phosphoenolpyruvate <=> Pyruvate. ATP + Pyruvate <=> ADP + Phosphoenolpyruvate (R00200, EC 2.7.1.40). Catalysed by pyruvate kinase: pykF (G0034_09255), pyk (G0034_13570).

[Lysine biosynthesis, succinyl-DAP pathway, aspartate => lysine (module M00016, complete in this genome)]
1) L-Aspartate <=> 4-Phospho-L-aspartate. ATP + L-Aspartate <=> ADP + 4-Phospho-L-aspartate (R00480, EC 2.7.2.4). Catalysed by aspartate kinase: lysC (G0034_01150); bifunctional aspartokinase / homoserine dehydrogenase 1: thrA (G0034_03295); bifunctional aspartokinase / homoserine dehydrogenase 2: G0034_22545.
2) 4-Phospho-L-aspartate <=> L-Aspartate 4-semialdehyde. L-Aspartate 4-semialdehyde + Orthophosphate + NADP+ <=> 4-Phospho-L-aspartate + NADPH + H+ (R02291, EC 1.2.1.11). Catalysed by aspartate-semialdehyde dehydrogenase: asd (G0034_09895), asd (G0034_21480).
3) L-Aspartate 4-semialdehyde <=> (2S,4S)-4-Hydroxy-2,3,4,5-tetrahydrodipicolinate. L-Aspartate 4-semialdehyde + Pyruvate <=> (2S,4S)-4-Hydroxy-2,3,4,5-tetrahydrodipicolinate + H2O (R10147, EC 4.3.3.7). Catalysed by 4-hydroxy-tetrahydrodipicolinate synthase: dapA (G0034_16830), G0034_19785.
4) (2S,4S)-4-Hydroxy-2,3,4,5-tetrahydrodipicolinate <=> 2,3,4,5-Tetrahydrodipicolinate. 2,3,4,5-Tetrahydrodipicolinate + NAD+ + H2O <=> (2S,4S)-4-Hydroxy-2,3,4,5-tetrahydrodipicolinate + NADH + H+ (R04198, EC 1.17.1.8). Catalysed by 4-hydroxy-tetrahydrodipicolinate reductase: dapB (G0034_03405). Alternatively: 2,3,4,5-Tetrahydrodipicolinate + NADP+ + H2O <=> (2S,4S)-4-Hydroxy-2,3,4,5-tetrahydrodipicolinate + NADPH + H+ (R04199, EC 1.17.1.8). Catalysed by 4-hydroxy-tetrahydrodipicolinate reductase: dapB.
5) 2,3,4,5-Tetrahydrodipicolinate <=> N-Succinyl-2-L-amino-6-oxoheptanedioate. Succinyl-CoA + 2,3,4,5-Tetrahydrodipicolinate + H2O <=> CoA + N-Succinyl-2-L-amino-6-oxoheptanedioate (R04365, EC 2.3.1.117). Catalysed by 2,3,4,5-tetrahydropyridine-2,6-dicarboxylate N-succinyltransferase: dapD (G0034_04085).
6) N-Succinyl-2-L-amino-6-oxoheptanedioate <=> N-Succinyl-LL-2,6-diaminoheptanedioate. N-Succinyl-LL-2,6-diaminoheptanedioate + 2-Oxoglutarate <=> N-Succinyl-2-L-amino-6-oxoheptanedioate + L-Glutamate (R04475, EC 2.6.1.17). Catalysed by acetylornithine/N-succinyldiaminopimelate aminotransferase: G0034_21215.
7) N-Succinyl-LL-2,6-diaminoheptanedioate <=> LL-2,6-Diaminoheptanedioate. N-Succinyl-LL-2,6-diaminoheptanedioate + H2O <=> Succinate + LL-2,6-Diaminoheptanedioate (R02734, EC 3.5.1.18). Catalysed by succinyl-diaminopimelate desuccinylase: dapE (G0034_16795).
8) LL-2,6-Diaminoheptanedioate <=> meso-2,6-Diaminoheptanedioate (R02735, EC 5.1.1.7). Catalysed by diaminopimelate epimerase: dapF (G0034_22225).
9) meso-2,6-Diaminoheptanedioate <=> L-Lysine. meso-2,6-Diaminoheptanedioate <=> L-Lysine + CO2 (R00451, EC 4.1.1.20). Catalysed by diaminopimelate decarboxylase: lysA (G0034_18510).

[Methionine biosynthesis, aspartate => homoserine => methionine (module M00017, complete in this genome)]
1) L-Aspartate <=> 4-Phospho-L-aspartate. Reaction R00480 (lysC, thrA, G0034_22545), as in step 1 of module M00016.
2) 4-Phospho-L-aspartate <=> L-Aspartate 4-semialdehyde. Reaction R02291 (asd), as in step 2 of module M00016.
3) L-Aspartate 4-semialdehyde <=> L-Homoserine. L-Homoserine + NAD+ <=> L-Aspartate 4-semialdehyde + NADH + H+ (R01773, EC 1.1.1.3). Catalysed by bifunctional aspartokinase / homoserine dehydrogenase 1: thrA; bifunctional aspartokinase / homoserine dehydrogenase 2: G0034_22545. Alternatively: L-Homoserine + NADP+ <=> L-Aspartate 4-semialdehyde + NADPH + H+ (R01775, EC 1.1.1.3). Catalysed by bifunctional aspartokinase / homoserine dehydrogenase 1: thrA; bifunctional aspartokinase / homoserine dehydrogenase 2: G0034_22545.
4) L-Homoserine <=> O-Succinyl-L-homoserine. Succinyl-CoA + L-Homoserine <=> CoA + O-Succinyl-L-homoserine (R01777, EC 2.3.1.46). Catalysed by homoserine O-succinyltransferase/O-acetyltransferase: metA (G0034_01090).
5) O-Succinyl-L-homoserine <=> L-Cystathionine. O-Succinyl-L-homoserine + L-Cysteine <=> L-Cystathionine + Succinate (R03260, EC 2.5.1.48). Catalysed by cystathionine gamma-synthase: metB (G0034_22550).
6) From the product of step 3: L-Homoserine <=> O-Phospho-L-homoserine. ATP + L-Homoserine <=> ADP + O-Phospho-L-homoserine (R01771, EC 2.7.1.39). Catalysed by homoserine kinase: thrB (G0034_03300).
7) O-Phospho-L-homoserine <=> L-Cystathionine. Reaction R13363.
8) L-Cystathionine <=> L-Homocysteine. L-Cystathionine + H2O <=> L-Homocysteine + Ammonia + Pyruvate (R01286, EC 4.4.1.13). Catalysed by cysteine-S-conjugate beta-lyase: metC (G0034_19230); cysteine-S-conjugate beta-lyase: G0034_09545, G0034_20050.
9) L-Homocysteine <=> L-Methionine. 5-Methyltetrahydrofolate + L-Homocysteine <=> Tetrahydrofolate + L-Methionine (R00946, EC 2.1.1.13). Catalysed by 5-methyltetrahydrofolate--homocysteine methyltransferase: metH (G0034_01115). Alternatively: 5-Methyltetrahydropteroyltri-L-glutamate + L-Homocysteine <=> Tetrahydropteroyltri-L-glutamate + L-Methionine (R04405, EC 2.1.1.14). Catalysed by 5-methyltetrahydropteroyltriglutamate--homocysteine methyltransferase: G0034_10760, metE (G0034_22145).

[Pimeloyl-ACP biosynthesis, BioC-BioH pathway, malonyl-ACP => pimeloyl-ACP (module M00572, complete in this genome)]
1) Malonyl-[acyl-carrier protein] <=> Malonyl-[acp] methyl ester. S-Adenosyl-L-methionine + Malonyl-[acyl-carrier protein] <=> S-Adenosyl-L-homocysteine + Malonyl-[acp] methyl ester (R09543, EC 2.1.1.197). Catalysed by malonyl-CoA O-methyltransferase: bioC (G0034_06655).
2) Malonyl-[acp] methyl ester <=> 3-Ketoglutaryl-[acp] methyl ester. Malonyl-[acp] methyl ester + Malonyl-[acyl-carrier protein] <=> 3-Ketoglutaryl-[acp] methyl ester + CO2 + Acyl-carrier protein (R10115, EC 2.3.1.179, 2.3.1.41). Catalysed by 3-oxoacyl-[acyl-carrier-protein] synthase I: fabB; 3-oxoacyl-[acyl-carrier-protein] synthase II: fabF, G0034_14950.
3) 3-Ketoglutaryl-[acp] methyl ester <=> 3-Hydroxyglutaryl-[acp] methyl ester. 3-Ketoglutaryl-[acp] methyl ester + NADPH + H+ <=> 3-Hydroxyglutaryl-[acp] methyl ester + NADP+ (R10116, EC 1.1.1.100). Catalysed by 3-oxoacyl-[acyl-carrier protein] reductase: G0034_05885, fabG.
4) 3-Hydroxyglutaryl-[acp] methyl ester <=> Enoylglutaryl-[acp] methyl ester. 3-Hydroxyglutaryl-[acp] methyl ester <=> Enoylglutaryl-[acp] methyl ester + H2O (R10117, EC 4.2.1.59). Catalysed by 3-hydroxyacyl-[acyl-carrier-protein] dehydratase: fabZ.
5) Enoylglutaryl-[acp] methyl ester <=> Glutaryl-[acp] methyl ester. Enoylglutaryl-[acp] methyl ester + NADPH + H+ <=> Glutaryl-[acp] methyl ester + NADP+ (R10118, EC 1.3.1.10). Catalysed by enoyl-[acyl-carrier protein] reductase I: fabI.
6) Glutaryl-[acp] methyl ester <=> 3-Ketopimeloyl-[acp] methyl ester. Glutaryl-[acp] methyl ester + Malonyl-[acyl-carrier protein] <=> 3-Ketopimeloyl-[acp] methyl ester + CO2 + Acyl-carrier protein (R10119, EC 2.3.1.179, 2.3.1.41). Catalysed by 3-oxoacyl-[acyl-carrier-protein] synthase I: fabB; 3-oxoacyl-[acyl-carrier-protein] synthase II: fabF, G0034_14950.
7) 3-Ketopimeloyl-[acp] methyl ester <=> 3-Hydroxypimeloyl-[acp] methyl ester. 3-Ketopimeloyl-[acp] methyl ester + NADPH + H+ <=> 3-Hydroxypimeloyl-[acp] methyl ester + NADP+ (R10120, EC 1.1.1.100). Catalysed by 3-oxoacyl-[acyl-carrier protein] reductase: G0034_05885, fabG.
8) 3-Hydroxypimeloyl-[acp] methyl ester <=> Enoylpimeloyl-[acp] methyl ester. 3-Hydroxypimeloyl-[acp] methyl ester <=> Enoylpimeloyl-[acp] methyl ester + H2O (R10121, EC 4.2.1.59). Catalysed by 3-hydroxyacyl-[acyl-carrier-protein] dehydratase: fabZ.
9) Enoylpimeloyl-[acp] methyl ester <=> Pimeloyl-[acyl-carrier protein] methyl ester. Enoylpimeloyl-[acp] methyl ester + NADPH + H+ <=> Pimeloyl-[acyl-carrier protein] methyl ester + NADP+ (R10122, EC 1.3.1.10). Catalysed by enoyl-[acyl-carrier protein] reductase I: fabI.
10) Pimeloyl-[acyl-carrier protein] methyl ester <=> Pimeloyl-[acyl-carrier protein]. Pimeloyl-[acyl-carrier protein] methyl ester + H2O <=> Pimeloyl-[acyl-carrier protein] + Methanol (R09725, EC 3.1.1.85). Catalysed by pimeloyl-[acyl-carrier protein] methyl ester esterase: bioH (G0034_21400).

[Riboflavin biosynthesis, plants and bacteria, GTP => riboflavin/FMN/FAD (module M00125, complete in this genome)]
1) GTP <=> 2,5-Diamino-6-(5-phospho-D-ribosylamino)pyrimidin-4(3H)-one. GTP + 4 H2O <=> Formate + 2,5-Diamino-6-(5-phospho-D-ribosylamino)pyrimidin-4(3H)-one + 2 Orthophosphate (R00425, EC 3.5.4.25). Catalysed by GTP cyclohydrolase II: ribA (G0034_12465).
2) 2,5-Diamino-6-(5-phospho-D-ribosylamino)pyrimidin-4(3H)-one <=> 5-Amino-6-(5'-phosphoribosylamino)uracil. 2,5-Diamino-6-(5-phospho-D-ribosylamino)pyrimidin-4(3H)-one + H2O <=> 5-Amino-6-(5'-phosphoribosylamino)uracil + Ammonia (R03459, EC 3.5.4.26). Catalysed by diaminohydroxyphosphoribosylaminopyrimidine deaminase / 5-amino-6-(5-phosphoribosylamino)uracil reductase: ribD (G0034_04820).
3) 5-Amino-6-(5'-phosphoribosylamino)uracil <=> 5-Amino-6-(5'-phospho-D-ribitylamino)uracil. 5-Amino-6-(5'-phospho-D-ribitylamino)uracil + NADP+ <=> 5-Amino-6-(5'-phosphoribosylamino)uracil + NADPH + H+ (R03458, EC 1.1.1.193). Catalysed by diaminohydroxyphosphoribosylaminopyrimidine deaminase / 5-amino-6-(5-phosphoribosylamino)uracil reductase: ribD.
4) 5-Amino-6-(5'-phospho-D-ribitylamino)uracil <=> 5-Amino-6-(1-D-ribitylamino)uracil. 5-Amino-6-(5'-phospho-D-ribitylamino)uracil + H2O <=> 5-Amino-6-(1-D-ribitylamino)uracil + Orthophosphate (R07280, EC 3.1.3.104). Catalysed by FMN hydrolase / 5-amino-6-(5-phospho-D-ribitylamino)uracil phosphatase: G0034_07050; FMN hydrolase / 5-amino-6-(5-phospho-D-ribitylamino)uracil phosphatase: yigB (G0034_22210).
5) New starting compound: D-Ribulose 5-phosphate <=> L-3,4-Dihydroxybutan-2-one 4-phosphate. D-Ribulose 5-phosphate <=> L-3,4-Dihydroxybutan-2-one 4-phosphate + Formate (R07281, EC 4.1.99.12). Catalysed by 3,4-dihydroxy 2-butanone 4-phosphate synthase: ribB (G0034_19565).
6) 5-Amino-6-(1-D-ribitylamino)uracil + L-3,4-Dihydroxybutan-2-one 4-phosphate <=> 6,7-Dimethyl-8-(D-ribityl)lumazine. 5-Amino-6-(1-D-ribitylamino)uracil + L-3,4-Dihydroxybutan-2-one 4-phosphate <=> 6,7-Dimethyl-8-(D-ribityl)lumazine + 2 H2O + Orthophosphate (R04457, EC 2.5.1.78). Catalysed by 6,7-dimethyl-8-ribityllumazine synthase: ribE (G0034_04825).
7) 6,7-Dimethyl-8-(D-ribityl)lumazine <=> Riboflavin. 2 6,7-Dimethyl-8-(D-ribityl)lumazine <=> Riboflavin + 5-Amino-6-(1-D-ribitylamino)uracil (R00066, EC 2.5.1.9). Catalysed by riboflavin synthase: G0034_09330.
8) Riboflavin <=> FMN. ATP + Riboflavin <=> ADP + FMN (R00549, EC 2.7.1.26). Catalysed by riboflavin kinase / FMN adenylyltransferase: ribF (G0034_03380).
9) FMN <=> FAD. ATP + FMN <=> Diphosphate + FAD (R00161, EC 2.7.7.2). Catalysed by riboflavin kinase / FMN adenylyltransferase: ribF.

[Menaquinone biosynthesis, chorismate (+ polyprenyl-PP) => menaquinol (module M00116, complete in this genome)]
1) Chorismate <=> Isochorismate (R01717, EC 5.4.4.2). Catalysed by isochorismate synthase: entC (G0034_05840); menaquinone-specific isochorismate synthase: menF (G0034_16010).
2) Isochorismate <=> 2-Succinyl-5-enolpyruvyl-6-hydroxy-3-cyclohexene-1-carboxylate. Isochorismate + 2-Oxoglutarate <=> 2-Succinyl-5-enolpyruvyl-6-hydroxy-3-cyclohexene-1-carboxylate + CO2 (R08165, EC 2.2.1.9). Catalysed by 2-succinyl-5-enolpyruvyl-6-hydroxy-3-cyclohexene-1-carboxylate synthase: menD (G0034_16005).
3) 2-Succinyl-5-enolpyruvyl-6-hydroxy-3-cyclohexene-1-carboxylate <=> (1R,6R)-6-Hydroxy-2-succinylcyclohexa-2,4-diene-1-carboxylate. 2-Succinyl-5-enolpyruvyl-6-hydroxy-3-cyclohexene-1-carboxylate <=> (1R,6R)-6-Hydroxy-2-succinylcyclohexa-2,4-diene-1-carboxylate + Pyruvate (R08166, EC 4.2.99.20). Catalysed by 2-succinyl-6-hydroxy-2,4-cyclohexadiene-1-carboxylate synthase: menH (G0034_16000).
4) (1R,6R)-6-Hydroxy-2-succinylcyclohexa-2,4-diene-1-carboxylate <=> 2-Succinylbenzoate. 2-Succinylbenzoate + H2O <=> (1R,6R)-6-Hydroxy-2-succinylcyclohexa-2,4-diene-1-carboxylate (R04031, EC 4.2.1.113). Catalysed by o-succinylbenzoate synthase: menC (G0034_15990).
5) 2-Succinylbenzoate <=> 2-Succinylbenzoyl-CoA. ATP + 2-Succinylbenzoate + CoA <=> AMP + Diphosphate + 2-Succinylbenzoyl-CoA (R04030, EC 6.2.1.26). Catalysed by o-succinylbenzoate---CoA ligase: menE (G0034_15985).
6) 2-Succinylbenzoyl-CoA <=> 1,4-Dihydroxy-2-naphthoyl-CoA. 2-Succinylbenzoyl-CoA <=> 1,4-Dihydroxy-2-naphthoyl-CoA + H2O (R07263, EC 4.1.3.36). Catalysed by naphthoate synthase: menB (G0034_15995).
7) 1,4-Dihydroxy-2-naphthoyl-CoA <=> 1,4-Dihydroxy-2-naphthoate. 1,4-Dihydroxy-2-naphthoyl-CoA + H2O <=> 1,4-Dihydroxy-2-naphthoate + CoA (R07262, EC 3.1.2.28). Catalysed by 1,4-dihydroxy-2-naphthoyl-CoA hydrolase: menI (G0034_09135).
8) 1,4-Dihydroxy-2-naphthoate + all-trans-Polyprenyl diphosphate <=> Demethylmenaquinol. all-trans-Polyprenyl diphosphate + 1,4-Dihydroxy-2-naphthoate <=> Demethylmenaquinol + Diphosphate + CO2 (R10757, EC 2.5.1.74). Catalysed by 1,4-dihydroxy-2-naphthoate polyprenyltransferase: menA (G0034_22590).
9) Demethylmenaquinol <=> Menaquinol. Demethylmenaquinol + S-Adenosyl-L-methionine <=> Menaquinol + S-Adenosyl-L-homocysteine (R09736, EC 2.1.1.163). Catalysed by demethylmenaquinone methyltransferase / 2-methoxy-6-polyprenyl-1,4-benzoquinol methylase: ubiE (G0034_22085).

[Ubiquinone biosynthesis, prokaryotes, chorismate (+ polyprenyl-PP) => ubiquinol (module M00117, complete in this genome)]
1) Chorismate <=> 4-Hydroxybenzoate. 4-Hydroxybenzoate + Pyruvate <=> Chorismate (R01302, EC 4.1.3.40). Catalysed by chorismate lyase: ubiC (G0034_01215).
2) 4-Hydroxybenzoate + all-trans-Polyprenyl diphosphate <=> 4-Hydroxy-3-polyprenylbenzoate. all-trans-Polyprenyl diphosphate + 4-Hydroxybenzoate <=> 4-Hydroxy-3-polyprenylbenzoate + Diphosphate (R05000, EC 2.5.1.39). Catalysed by 4-hydroxybenzoate polyprenyltransferase: ubiA (G0034_01220).
3) 4-Hydroxy-3-polyprenylbenzoate <=> 2-Polyprenylphenol. 2-Polyprenylphenol + CO2 <=> 4-Hydroxy-3-polyprenylbenzoate (R04985, EC 4.1.1.98). Catalysed by 4-hydroxy-3-polyprenylbenzoate decarboxylase: ubiD (G0034_22045); flavin prenyltransferase: G0034_16235, G0034_18110.
4) 2-Polyprenylphenol <=> 2-Polyprenyl-6-hydroxyphenol. 2-Polyprenylphenol + NADPH + H+ + Oxygen <=> 2-Polyprenyl-6-hydroxyphenol + NADP+ + H2O (R08768, EC 1.14.13.240). Catalysed by 2-polyprenylphenol 6-hydroxylase: ubiI (G0034_18725).
5) 2-Polyprenyl-6-hydroxyphenol <=> 2-Polyprenyl-6-methoxyphenol. 2-Polyprenyl-6-hydroxyphenol + S-Adenosyl-L-methionine <=> 2-Polyprenyl-6-methoxyphenol + S-Adenosyl-L-homocysteine (R08769, EC 2.1.1.222). Catalysed by 2-polyprenyl-6-hydroxyphenyl methylase / 3-demethylubiquinone-9 3-methyltransferase: ubiG (G0034_15905).
6) 2-Polyprenyl-6-methoxyphenol <=> 2-Methoxy-6-all-trans-polyprenyl-1,4-benzoquinol. 2-Polyprenyl-6-methoxyphenol + Oxygen <=> 2-Methoxy-6-all-trans-polyprenyl-1,4-benzoquinol + H2O (R12658, EC 1.14.13.-). Catalysed by 2-octaprenyl-6-methoxyphenol hydroxylase: ubiH (G0034_18730).
7) 2-Methoxy-6-all-trans-polyprenyl-1,4-benzoquinol <=> 5-Methoxy-2-methyl-3-(all-trans-polyprenyl)benzene-1,4-diol. S-Adenosyl-L-methionine + 2-Methoxy-6-all-trans-polyprenyl-1,4-benzoquinol <=> S-Adenosyl-L-homocysteine + 5-Methoxy-2-methyl-3-(all-trans-polyprenyl)benzene-1,4-diol (R09737, EC 2.1.1.201). Catalysed by demethylmenaquinone methyltransferase / 2-methoxy-6-polyprenyl-1,4-benzoquinol methylase: ubiE.
